Glycerophospholipid metabolism in Blattabacterium sp. (Cryptocercus punctulatus) str. Cpu
Subsystem of Path2Models BMID000000141852, a genome-scale metabolic model of Blattabacterium sp. (Cryptocercus punctulatus) str. Cpu. It holds 6 reactions and 5 genes.
The model assigns no subsystems; reactions are grouped by the KEGG pathway of their KEGG reaction, so a group may be only a fragment of its pathway. Arrows are two-way because the pipeline did not curate directions.

1. CDP-diacylglycerol:L-serine 3-phosphatidyltransferase (MNXR58187_i), EC 2.7.8.8
   H(+) + CMP + 3-sn-phosphatidyl-L-serine <=> a CDP-diacylglycerol + L-serine  (intracellular)
   Genes: BLBCPU_500

2. CTP:phosphatidate cytidyltransferase (MNXR5890_i), EC 2.7.7.41
   H(+) + diphosphate(3-) + a CDP-diacylglycerol <=> H(+) + a 1,2-diacylglycerol-3-phosphate + CTP(3-)  (intracellular)
   Genes: BLBCPU_215

3. acyl-CoA:1-acyl-sn-glycerol-3-phosphate 2-O-acyltransferase (MNXR7806_i), EC 2.3.1.51
   a 1,2-diacylglycerol-3-phosphate + CoA <=> 1-acyl-sn-glycerol 3-phosphate + acyl-CoA  (intracellular)
   Genes: BLBCPU_476

4. L-1-phosphatidylethanolamine:L-serine phosphatidyltransferase (MNXR57369_i), EC 2.7.8.29
   ethanolamine + 3-sn-phosphatidyl-L-serine <=> sn-glycero-3-phosphoethanolamine zwitterion + L-serine  (intracellular)
   Genes: BLBCPU_216

5. Phsophatidyl-L-serine carboxy-lyase (MNXR56304_i), EC 4.1.1.65
   H(+) + 3-sn-phosphatidyl-L-serine <=> CO(2) + sn-glycero-3-phosphoethanolamine zwitterion  (intracellular)
   Genes: BLBCPU_216

6. sn-Glycerol-3-phosphate:(acceptor) 2-oxidoreductase (MNXR55514_i), EC 1.1.5.3, 1.1.99.5
   H(+) + sn-glycerol 3-phosphate(2-) + FAD <=> H(+) + FADH2 + glycerone phosphate  (intracellular)
   Genes: BLBCPU_426